Peptidoglycan biosynthesis in Lactobacillus sp. UBA5800
Subsystem of Lactobacillus sp. UBA5800 (Tjmoutinho/Lactobacillus), a genome-scale metabolic model of Lactobacillus sp. UBA5800. It holds 7 reactions and 5 genes.
The model file names no subsystems; reactions are grouped by the subsystem or pathway that their identifiers have in BiGG, VMH, KEGG or MetaCyc, so a group may be only a fragment of its pathway.

- ATP + L-Lysine + UDP-N-acetylmuramoyl-L-alanyl-D-glutamate <=> ADP + Phosphate + H+ + UDP-N-acetylmuramoyl-L-alanyl-D-glutamyl-L-lysine in the cytosol. UDP-N-acetylmuramoyl-L-alanyl-D-glutamate:L-lysine gamma-ligase (ADP-forming) (EC 6.3.2.7), encoded by 1946727_._3_._peg_._33.
- H2O + Bactoprenyl diphosphate => Phosphate + 2 H+ + Undecaprenylphosphate in the cytosol. Undecaprenyl-diphosphate phosphohydrolase (EC 3.6.1.27), encoded by 1946727_._3_._peg_._938.
- Undecaprenylphosphate + UDPMurAc(oyl-L-Ala-D-gamma-Glu-L-Lys-D-Ala-D-Ala) <=> UMP + MurAc(oyl-L-Ala-D-gamma-Glu-L-Lys-D-Ala-D-Ala)-diphospho- undecaprenol in the cytosol. UDPMurAc(oyl-L-Ala-D-gamma-Glu-L-Lys-D-Ala-D-Ala):undecaprenyl-phosphate phospho-N-acetylmuramoyl-pentapeptide-transferase (EC 2.7.8.13), encoded by 1946727_._3_._peg_._777.
- Undecaprenylphosphate + UDP-N-acetylmuramoyl-L-alanyl-D-glutamyl-6-carboxy-L-lysyl-D-alanyl- D-alanine <=> UMP + Undecaprenyl-diphospho-N-acetylmuramoyl-L-alanyl-D-glutamyl-meso-2-6-diaminopimeloyl-D-alanyl-D-alanine in the cytosol. UDP-N-acetylmuramoyl-L-alanyl-gamma-D-glutamyl-meso-2,6-diaminopimeloyl-D-alanyl-D-alanine:undecaprenyl-phosphate phospho-N-acetylmuramoyl-pentapeptide-transferase (EC 2.7.8.13), encoded by 1946727_._3_._peg_._777.
- UDP-N-acetylglucosamine + Undecaprenyl-diphospho-N-acetylmuramoyl-L-alanyl-D-glutamyl-meso-2-6-diaminopimeloyl-D-alanyl-D-alanine <=> UDP + Undecaprenyl-diphospho-N-acetylmuramoyl--N-acetylglucosamine-L-ala-D-glu-meso-2-6-diaminopimeloyl-D-ala-D-ala in the cytosol. UDP-N-acetyl-D-glucosamine:undecaprenyl-diphospho-N-acetylmuramoyl-L-alanyl-gamma-D-glutamyl-meso-2,6-diaminopimeloyl-D-alanyl-D-alanine 4-beta-N-acetylglucosaminlytransferase (EC 2.4.1.227), encoded by 1946727_._3_._peg_._775.
- UDP-N-acetylglucosamine + MurAc(oyl-L-Ala-D-gamma-Glu-L-Lys-D-Ala-D-Ala)-diphospho- undecaprenol <=> UDP + Undecaprenyl-diphospho-N-acetylmuramoyl-(N-acetylglucosamine)-L-alanyl-gamma-D-glutamyl-L-lysyl-D-alanyl-D-alanine in the cytosol. UDP-N-acetyl-D-glucosamine:N-acetyl-alpha-D-muramyl(oyl-L-Ala-gamma-D-Glu-L-Lys-D-Ala-D-Ala)-diphosphoundecaprenol 4-beta-N-acetylglucosaminlytransferase (EC 2.4.1.227), encoded by 1946727_._3_._peg_._775.
- ATP + NH3 + Undecaprenyl-diphospho-N-acetylmuramoyl-(N-acetylglucosamine)-L-alanyl-gamma-D-glutamyl-L-lysyl-D-alanyl-D-alanine => ADP + Phosphate + H+ + Undecaprenyl-diphospho-N-acetylmuramoyl-(N-acetylglucosamine)-L-alanyl-D-isoglutaminyl-L-lysyl-D-alanyl-D-alanine in the cytosol. Undecaprenyl-diphospho-N-acetylmuramoyl-(N-acetylglucosamine)-L-alanyl-gamma-D-glutamyl-L-lysyl-D-alanyl-D-alanine:ammonia ligase (ADP-forming) (EC 6.3.5.-), encoded by 1946727_._3_._peg_._27.

Genes: 1946727_._3_._peg_._775, 1946727_._3_._peg_._777, 1946727_._3_._peg_._33, 1946727_._3_._peg_._27, 1946727_._3_._peg_._938